Transport, Inner Membrane in Achromobacter xylosoxidans (part 2 of 2)
Subsystem of Achromobacter xylosoxidans GCA_013413495.1 (cristalzucsd/Achromobacter_xylosoxidans), a genome-scale metabolic model of Achromobacter xylosoxidans. It holds 259 reactions and 218 genes.
The model file names no subsystems; reactions are grouped by the subsystem or pathway that their identifiers have in BiGG, VMH, KEGG or MetaCyc, so a group may be only a fragment of its pathway.

139. 2-Acyl-sn-glycero-3-phosphatidate (n-C16:1) transporter via facilitated diffusion (periplasm) (2AGPA161tipp)
   2-hexadec-9-enoyl-sn-glycerol 3-phosphate [periplasm] → 2-hexadec-9-enoyl-sn-glycerol 3-phosphate [cytoplasm]
   Genes: G_NYS13474__46__1 [NYS13474.1]

140. 2-Acyl-sn-glycero-3-phosphoethanolamine (n-C16:1) transporter via facilitated diffusion (periplasm) (2AGPE161tipp)
   2-Acyl-sn-glycero-3-phosphoethanolamine (n-C16:1) [periplasm] → 2-Acyl-sn-glycero-3-phosphoethanolamine (n-C16:1) [cytoplasm]
   Genes: G_NYS13474__46__1 [NYS13474.1]

141. 2-Acyl-sn-glycero-3-phosphoethanolamine (n-C14:1) transporter via facilitated diffusion (periplasm) (2AGPE141tipp)
   2-Acyl-sn-glycero-3-phosphoethanolamine (n-C14:1) [periplasm] → 2-Acyl-sn-glycero-3-phosphoethanolamine (n-C14:1) [cytoplasm]
   Genes: G_NYS13474__46__1 [NYS13474.1]

142. 2-Acyl-sn-glycero-3-phosphoethanolamine (n-C18:0) transporter via facilitated diffusion (periplasm) (2AGPE180tipp)
   2-Acyl-sn-glycero-3-phosphoethanolamine (n-C18:0) [periplasm] → 2-Acyl-sn-glycero-3-phosphoethanolamine (n-C18:0) [cytoplasm]
   Genes: G_NYS13474__46__1 [NYS13474.1]

143. 2-Acyl-sn-glycero-3-phosphoethanolamine (n-C16:0) transporter via facilitated diffusion (periplasm) (2AGPE160tipp)
   2-Acyl-sn-glycero-3-phosphoethanolamine (n-C16:0) [periplasm] → 2-Acyl-sn-glycero-3-phosphoethanolamine (n-C16:0) [cytoplasm]
   Genes: G_NYS13474__46__1 [NYS13474.1]

144. 2-Acyl-sn-glycero-3-phosphoethanolamine (n-C14:0) transporter via facilitated diffusion (periplasm) (2AGPE140tipp)
   2-Acyl-sn-glycero-3-phosphoethanolamine (n-C14:0) [periplasm] → 2-Acyl-sn-glycero-3-phosphoethanolamine (n-C14:0) [cytoplasm]
   Genes: G_NYS13474__46__1 [NYS13474.1]

145. 2-Acyl-sn-glycero-3-phosphoglycerol (n-C16:0) transporter via facilitated diffusion (periplasm) (2AGPG160tipp)
   2-Acyl-sn-glycero-3-phosphoglycerol (n-C16:0) [periplasm] → 2-Acyl-sn-glycero-3-phosphoglycerol (n-C16:0) [cytoplasm]
   Genes: G_NYS13474__46__1 [NYS13474.1]

146. 2-Acyl-sn-glycero-3-phosphoglycerol (n-C14:0) transporter via facilitated diffusion (periplasm) (2AGPG140tipp)
   2-Acyl-sn-glycero-3-phosphoglycerol (n-C14:0) [periplasm] → 2-Acyl-sn-glycero-3-phosphoglycerol (n-C14:0) [cytoplasm]
   Genes: G_NYS13474__46__1 [NYS13474.1]

147. 2-Acyl-sn-glycero-3-phosphoglycerol (n-C18:1) transporter via facilitated diffusion (periplasm) (2AGPG181tipp)
   2-Acyl-sn-glycero-3-phosphoglycerol (n-C18:1) [periplasm] → 2-Acyl-sn-glycero-3-phosphoglycerol (n-C18:1) [cytoplasm]
   Genes: G_NYS13474__46__1 [NYS13474.1]

148. 2-Acyl-sn-glycero-3-phosphoglycerol (n-C16:1) transporter via facilitated diffusion (periplasm) (2AGPG161tipp)
   2-Acyl-sn-glycero-3-phosphoglycerol (n-C16:1) [periplasm] → 2-Acyl-sn-glycero-3-phosphoglycerol (n-C16:1) [cytoplasm]
   Genes: G_NYS13474__46__1 [NYS13474.1]

149. 2-Acyl-sn-glycero-3-phosphoglycerol (n-C14:1) transporter via facilitated diffusion (periplasm) (2AGPG141tipp)
   2-Acyl-sn-glycero-3-phosphoglycerol (n-C14:1) [periplasm] → 2-Acyl-sn-glycero-3-phosphoglycerol (n-C14:1) [cytoplasm]
   Genes: G_NYS13474__46__1 [NYS13474.1]

150. 2-Acyl-sn-glycero-3-phosphoglycerol (n-C18:0) transporter via facilitated diffusion (periplasm) (2AGPG180tipp)
   2-Acyl-sn-glycero-3-phosphoglycerol (n-C18:0) [periplasm] → 2-Acyl-sn-glycero-3-phosphoglycerol (n-C18:0) [cytoplasm]
   Genes: G_NYS13474__46__1 [NYS13474.1]

151. 2-Acyl-sn-glycero-3-phosphatidate (n-C12:0) transporter via facilitated diffusion (periplasm) (2AGPA120tipp)
   2-dodecanoyl-sn-glycerol 3-phosphate [periplasm] → 2-dodecanoyl-sn-glycerol 3-phosphate [cytoplasm]
   Genes: G_NYS13474__46__1 [NYS13474.1]

152. 2-Acyl-sn-glycero-3-phosphoethanolamine (n-C12:0) transporter via facilitated diffusion (periplasm) (2AGPE120tipp)
   2-Acyl-sn-glycero-3-phosphoethanolamine (n-C12:0) [periplasm] → 2-Acyl-sn-glycero-3-phosphoethanolamine (n-C12:0) [cytoplasm]
   Genes: G_NYS13474__46__1 [NYS13474.1]

153. Manganese (Mn+2) transport in via proton symport (periplasm) (MNt2pp)
   H+ [periplasm] + Manganese [periplasm] → H+ [cytoplasm] + Manganese [cytoplasm]
   Genes: G_NYS11690__46__1 [NYS11690.1]

154. Xanthosine transport via proton symport (periplasm) (XTSNt2rpp)
   H+ [periplasm] + Xanthosine [periplasm] ⇌ H+ [cytoplasm] + Xanthosine [cytoplasm]
   Genes: G_NYS17133__46__1 [NYS17133.1]

155. L-galactonate transport via proton symport (periplasm) (GALCTNLt2pp)
   H+ [periplasm] + L-Galactonate [periplasm] → H+ [cytoplasm] + L-Galactonate [cytoplasm]
   Genes: G_NYS15936__46__1 [NYS15936.1]

156. D-galactonate transport via proton symport (periplasm) (GALCTNt2pp)
   H+ [periplasm] + D-Galactonate [periplasm] → H+ [cytoplasm] + D-Galactonate [cytoplasm]
   Genes: G_NYS15936__46__1 [NYS15936.1]

157. D-glucarate transport via proton symport, reversible (periplasm) (GLCRt2rpp)
   H+ [periplasm] + D-Glucarate [periplasm] ⇌ H+ [cytoplasm] + D-Glucarate [cytoplasm]
   Genes: G_NYS15936__46__1 [NYS15936.1]

158. D-glycerate transport via proton symport, reversible (periplasm) (GLYCAt2rpp)
   H+ [periplasm] + (R)-Glycerate [periplasm] ⇌ H+ [cytoplasm] + (R)-Glycerate [cytoplasm]
   Genes: G_NYS15936__46__1 [NYS15936.1] or G_NYS15936__46__1 [NYS15936.1]

159. D-galactarte transport via proton symport, reversible (periplasm) (GALCTt2rpp)
   H+ [periplasm] + D-Galactarate [periplasm] ⇌ H+ [cytoplasm] + D-Galactarate [cytoplasm]
   Genes: G_NYS15936__46__1 [NYS15936.1]

160. Thiol:disulfide reductase (DsbC) (TDSR1)
   Fused thiol:disulfide interchange protein (reduced) [cytoplasm] + Protein disulfide isomerase II (oxidized) [periplasm] → Fused thiol:disulfide interchange protein (oxidized) [cytoplasm] + Protein disulfide isomerase II (reduced) [periplasm]
   Genes: G_NYS14297__46__1 [NYS14297.1]

161. L-ascorbate transport via PEP:Pyr PTS (periplasm) (ASCBptspp)
   Phosphoenolpyruvate [cytoplasm] + L-Ascorbate [periplasm] → L-ascorbate-6-phosphate [cytoplasm] + Pyruvate [cytoplasm]
   Genes: G_NYS16112__46__1 [NYS16112.1]

162. D-fructose transport via PEP:Pyr PTS (periplasm) (FRUptspp)
   Phosphoenolpyruvate [cytoplasm] + D-Fructose [periplasm] → D-Fructose 1-phosphate [cytoplasm] + Pyruvate [cytoplasm]
   Genes: G_NYS16112__46__1 [NYS16112.1] and G_NYS16113__46__1 [NYS16113.1]

163. 2-O-alpha-mannosyl-D-glycerate transport via PEP:Pyr PTS (periplasm) (MANGLYCptspp)
   Phosphoenolpyruvate [cytoplasm] + 2(alpha-D-Mannosyl)-D-glycerate [periplasm] → 2(alpha-D-Mannosyl-6-phosphate)-D-glycerate [cytoplasm] + Pyruvate [cytoplasm]
   Genes: G_NYS15578__46__1 [NYS15578.1] and G_NYS16112__46__1 [NYS16112.1]

164. Mannitol transport via PEP:Pyr PTS (periplasm) (MNLptspp)
   Phosphoenolpyruvate [cytoplasm] + D-Mannitol [periplasm] → D-Mannitol 1-phosphate [cytoplasm] + Pyruvate [cytoplasm]
   Genes: G_NYS16112__46__1 [NYS16112.1]

165. D-glucose transport via PEP:Pyr PTS (periplasm) (GLCptspp)
   Phosphoenolpyruvate [cytoplasm] + D-Glucose [periplasm] → D-Glucose 6-phosphate [cytoplasm] + Pyruvate [cytoplasm]
   Genes: G_NYS16112__46__1 [NYS16112.1]

166. N-acetylmuramate transport via PEP:Pyr PTS (periplasm) (ACMUMptspp)
   Phosphoenolpyruvate [cytoplasm] + N-Acetylmuramate [periplasm] → N-acetylmuramate 6-phosphate [cytoplasm] + Pyruvate [cytoplasm]
   Genes: G_NYS16112__46__1 [NYS16112.1]

167. D-mannose transport via PEP:Pyr PTS (periplasm) (MANptspp)
   D-Mannose [periplasm] + Phosphoenolpyruvate [cytoplasm] → D-Mannose 6-phosphate [cytoplasm] + Pyruvate [cytoplasm]
   Genes: G_NYS16112__46__1 [NYS16112.1]

168. Maltose transport via PEP:Pyr PTS (periplasm) (MALTptspp)
   Maltose [periplasm] + Phosphoenolpyruvate [cytoplasm] → Maltose 6'-phosphate [cytoplasm] + Pyruvate [cytoplasm]
   Genes: G_NYS16112__46__1 [NYS16112.1]

169. Fructose transport via PEP:Pyr PTS (f6p generating) (periplasm) (FRUpts2pp)
   Phosphoenolpyruvate [cytoplasm] + D-Fructose [periplasm] → D-Fructose 6-phosphate [cytoplasm] + Pyruvate [cytoplasm]
   Genes: G_NYS16112__46__1 [NYS16112.1]

170. D-glucosamine transport via PEP:Pyr PTS (periplasm) (GAMptspp)
   Phosphoenolpyruvate [cytoplasm] + D-Glucosamine [periplasm] → D-Glucosamine 6-phosphate [cytoplasm] + Pyruvate [cytoplasm]
   Genes: G_NYS16112__46__1 [NYS16112.1]

171. 2-Deoxy-D-glucose transport via PEP:Pyr PTS (periplasm) (2DGLCptspp)
   Phosphoenolpyruvate [cytoplasm] + 2 Deoxy D glucose [periplasm] → 2 Deoxy D glucose 6 phosphate [cytoplasm] + Pyruvate [cytoplasm]
   Genes: G_NYS16112__46__1 [NYS16112.1]

172. Arbutin transport via PEP:Pyr PTS (periplasm) (ARBTptspp)
   Phosphoenolpyruvate [cytoplasm] + Arbutin [periplasm] → Arbutin 6-phosphate [cytoplasm] + Pyruvate [cytoplasm]
   Genes: G_NYS16112__46__1 [NYS16112.1]

173. 1,4-alpha-D-glucan transport via ABC system (periplasm) (14GLUCANabcpp)
   1,4-alpha-D-glucan [periplasm] + ATP [cytoplasm] + H2O [cytoplasm] → H+ [cytoplasm] + ADP [cytoplasm] + Phosphate [cytoplasm] + 1,4-alpha-D-glucan [cytoplasm]
   Genes: G_NYS12711__46__1 [NYS12711.1] and G_NYS12709__46__1 [NYS12709.1]

174. Sn-Glycerol 3-phosphate transport via ABC system (periplasm) (GLYC3Pabcpp), EC 3.6.3.20
   ATP [cytoplasm] + H2O [cytoplasm] + Glycerol 3-phosphate [periplasm] → H+ [cytoplasm] + Glycerol 3-phosphate [cytoplasm] + ADP [cytoplasm] + Phosphate [cytoplasm]
   Genes: G_NYS12708__46__1 [NYS12708.1] and G_NYS12711__46__1 [NYS12711.1] and G_NYS12710__46__1 [NYS12710.1] and G_NYS12709__46__1 [NYS12709.1]

175. Sn-glycerol-3-phosphoglycerol transport via ABC system (periplasm) (G3PGabcpp)
   ATP [cytoplasm] + H2O [cytoplasm] + Glycerophosphoglycerol [periplasm] → Glycerophosphoglycerol [cytoplasm] + H+ [cytoplasm] + ADP [cytoplasm] + Phosphate [cytoplasm]
   Genes: G_NYS12708__46__1 [NYS12708.1] and G_NYS12711__46__1 [NYS12711.1] and G_NYS12710__46__1 [NYS12710.1] and G_NYS12709__46__1 [NYS12709.1]

176. Sn-glycerol-3-phosphoethanolamine transport via ABC system (periplasm) (G3PIabcpp)
   ATP [cytoplasm] + H2O [cytoplasm] + Sn-Glycero-3-phospho-1-inositol [periplasm] → H+ [cytoplasm] + ADP [cytoplasm] + Phosphate [cytoplasm] + Sn-Glycero-3-phospho-1-inositol [cytoplasm]
   Genes: G_NYS12708__46__1 [NYS12708.1] and G_NYS12711__46__1 [NYS12711.1] and G_NYS12710__46__1 [NYS12710.1] and G_NYS12709__46__1 [NYS12709.1]

177. Sn-glycerol-3-phosphoserine transport via ABC system (periplasm) (G3PSabcpp)
   ATP [cytoplasm] + H2O [cytoplasm] + Glycerophosphoserine [periplasm] → Glycerophosphoserine [cytoplasm] + H+ [cytoplasm] + ADP [cytoplasm] + Phosphate [cytoplasm]
   Genes: G_NYS12708__46__1 [NYS12708.1] and G_NYS12711__46__1 [NYS12711.1] and G_NYS12710__46__1 [NYS12710.1] and G_NYS12709__46__1 [NYS12709.1]

178. Sn-Glycerol 2-phosphate transport via ABC system (periplasm) (GLYC2Pabcpp)
   ATP [cytoplasm] + Glycerol 2-phosphate [periplasm] + H2O [cytoplasm] → H+ [cytoplasm] + ADP [cytoplasm] + Phosphate [cytoplasm] + Glycerol 2-phosphate [cytoplasm]
   Genes: G_NYS12708__46__1 [NYS12708.1] and G_NYS12711__46__1 [NYS12711.1] and G_NYS12710__46__1 [NYS12710.1] and G_NYS12709__46__1 [NYS12709.1]

179. Transport of poly-?-1,6-N-acetyl-D-glucosamine (poly-?-1,6-N-acetyl-D-glucosamine synthase) (PUACGAMtr)
   Poly-?-1,6-N-acetyl-D-glucosamine [cytoplasm] → Poly-?-1,6-N-acetyl-D-glucosamine [periplasm]
   Genes: G_NYS16058__46__1 [NYS16058.1]

180. Sulfoacetate transport via ABC system (periplasm) (SULFACabcpp)
   ATP [cytoplasm] + Sulfoacetate [periplasm] + H2O [cytoplasm] → H+ [cytoplasm] + Sulfoacetate [cytoplasm] + ADP [cytoplasm] + Phosphate [cytoplasm]
   Genes: (G_NYS14257__46__1 [NYS14257.1] and G_NYS14252__46__1 [NYS14252.1] and G_NYS14250__46__1 [NYS14250.1]) or G_NYS12495__46__1 [NYS12495.1] or G_NYS12494__46__1 [NYS12494.1]

181. Methanesulfonate transport via ABC system (periplasm) (MSO3abcpp)
   ATP [cytoplasm] + H2O [cytoplasm] + Methanesulfonate [periplasm] → H+ [cytoplasm] + ADP [cytoplasm] + Phosphate [cytoplasm] + Methanesulfonate [cytoplasm]
   Genes: (G_NYS14257__46__1 [NYS14257.1] and G_NYS14252__46__1 [NYS14252.1] and G_NYS14250__46__1 [NYS14250.1]) or G_NYS12494__46__1 [NYS12494.1] or G_NYS12495__46__1 [NYS12495.1]

182. Shikimate transport in via proton symport (periplasm) (SKMt2pp)
   H+ [periplasm] + Shikimate [periplasm] → H+ [cytoplasm] + Shikimate [cytoplasm]
   Genes: G_NYS15278__46__1 [NYS15278.1]

183. Aerobactin transport via ABC system (periplasm) (ARBTNabcpp)
   ATP [cytoplasm] + Aerobactin [periplasm] + H2O [cytoplasm] → H+ [cytoplasm] + ADP [cytoplasm] + Phosphate [cytoplasm] + Aerobactin [cytoplasm]
   Genes: G_NYS16201__46__1 [NYS16201.1] or G_NYS12457__46__1 [NYS12457.1]

184. Methylpshophonic acid abc transporter (MEPNabcpp)
   Methylphosphonic acid [periplasm] + ATP [cytoplasm] + H2O [cytoplasm] → H+ [cytoplasm] + Methylphosphonic acid [cytoplasm] + ADP [cytoplasm] + Phosphate [cytoplasm]
   Genes: G_NYS16588__46__1 [NYS16588.1] and G_NYS16586__46__1 [NYS16586.1] and (G_NYS16587__46__1 [NYS16587.1] or G_NYS16587__46__1 [NYS16587.1])

185. F- efflux transport (Ftpp)
   Fluoride [cytoplasm] → Fluoride [periplasm]
   Genes: G_NYS16155__46__1 [NYS16155.1]

186. Indole transport via proton symport, irreversible (periplasm) (INDOLEt2pp)
   H+ [cytoplasm] + Indole [cytoplasm] → H+ [periplasm] + Indole [periplasm]
   Genes: G_NYS15381__46__1 [NYS15381.1] and G_NYS15380__46__1 [NYS15380.1] and G_NYS14414__46__1 [NYS14414.1]

187. L-aspartate transport via ABC system (periplasm) (ASPabcpp), EC 3.6.3.21
   ATP [cytoplasm] + L-Aspartate [periplasm] + H2O [cytoplasm] → H+ [cytoplasm] + L-Aspartate [cytoplasm] + ADP [cytoplasm] + Phosphate [cytoplasm]
   Genes: (G_NYS15151__46__1 [NYS15151.1] or G_NYS14448__46__1 [NYS14448.1] or G_NYS12273__46__1 [NYS12273.1]) and (G_NYS15149__46__1 [NYS15149.1] or G_NYS14446__46__1 [NYS14446.1] or G_NYS12387__46__1 [NYS12387.1] or G_NYS16619__46__1 [NYS16619.1] or G_NYS15946__46__1 [NYS15946.1] or G_NYS15553__46__1 [NYS15553.1]) and (G_NYS15150__46__1 [NYS15150.1] or G_NYS14447__46__1 [NYS14447.1] or G_NYS17182__46__1 [NYS17182.1] or G_NYS12512__46__1 [NYS12512.1]) and G_NYS15152__46__1 [NYS15152.1]

188. L-glutamate transport via ABC system (periplasm) (GLUabcpp), EC 3.6.3.21
   ATP [cytoplasm] + H2O [cytoplasm] + L-Glutamate [periplasm] → H+ [cytoplasm] + ADP [cytoplasm] + Phosphate [cytoplasm] + L-Glutamate [cytoplasm]
   Genes: G_NYS15151__46__1 [NYS15151.1] and G_NYS15149__46__1 [NYS15149.1] and G_NYS15150__46__1 [NYS15150.1] and G_NYS15152__46__1 [NYS15152.1]

189. 3-phenylpropionate transport via proton symport, reversible (periplasm) (PPPNt2rpp)
   Phenylpropanoate [periplasm] + H+ [periplasm] ⇌ H+ [cytoplasm] + Phenylpropanoate [cytoplasm]
   Genes: G_NYS12334__46__1 [NYS12334.1]

190. Na+/Propionate symporter (periplasm) (PPAt4pp)
   Sodium [periplasm] + Propionate (n-C3:0) [periplasm] → Propionate (n-C3:0) [cytoplasm] + Sodium [cytoplasm]
   Genes: G_NYS11678__46__1 [NYS11678.1]

191. L-histidine transport via ABC system (periplasm) (HISabcpp), EC 3.6.3.21
   L-Histidine [periplasm] + ATP [cytoplasm] + H2O [cytoplasm] → H+ [cytoplasm] + ADP [cytoplasm] + Phosphate [cytoplasm] + L-Histidine [cytoplasm]
   Genes: (G_NYS11697__46__1 [NYS11697.1] and G_NYS16181__46__1 [NYS16181.1]) or G_NYS16182__46__1 [NYS16182.1] or G_NYS16180__46__1 [NYS16180.1]

192. Orotate transport via proton symport (2 H) (periplasm) (OROTt2_2pp)
   2 H+ [periplasm] + Orotate [periplasm] → 2 H+ [cytoplasm] + Orotate [cytoplasm]
   Genes: G_NYS14650__46__1 [NYS14650.1]

193. Coprogen transport via ABC system (periplasm) (CPGNabcpp)
   ATP [cytoplasm] + H2O [cytoplasm] + Coprogen [periplasm] → H+ [cytoplasm] + ADP [cytoplasm] + Phosphate [cytoplasm] + Coprogen [cytoplasm]
   Genes: G_NYS16201__46__1 [NYS16201.1] and G_NYS12457__46__1 [NYS12457.1]

194. Adenosylcobalamin transport via ABC system (periplasm) (ADOCBLabcpp)
   ATP [cytoplasm] + Adenosylcobalamin [periplasm] + H2O [cytoplasm] → Adenosylcobalamin [cytoplasm] + H+ [cytoplasm] + ADP [cytoplasm] + Phosphate [cytoplasm]
   Genes: G_NYS16201__46__1 [NYS16201.1] and G_NYS16202__46__1 [NYS16202.1]

195. Deoxyuridine transport in via proton symport (periplasm) (DURIt2pp)
   H+ [periplasm] + Deoxyuridine [periplasm] → Deoxyuridine [cytoplasm] + H+ [cytoplasm]
   Genes: G_NYS11591__46__1 [NYS11591.1]

196. Ethanesulfonate transport via ABC system (periplasm) (ETHSO3abcpp)
   ATP [cytoplasm] + H2O [cytoplasm] + Ethanesulfonate [periplasm] → H+ [cytoplasm] + ADP [cytoplasm] + Phosphate [cytoplasm] + Ethanesulfonate [cytoplasm]
   Genes: G_NYS14257__46__1 [NYS14257.1] and G_NYS14252__46__1 [NYS14252.1] and G_NYS14250__46__1 [NYS14250.1]

197. Guanosine transport out via proton antiport (periplasm) (GSNt3pp)
   H+ [periplasm] + Guanosine [cytoplasm] → H+ [cytoplasm] + Guanosine [periplasm]
   Genes: G_NYS15309__46__1 [NYS15309.1]

198. Thiamine transport via ABC system (periplasm) (THMabcpp)
   ATP [cytoplasm] + H2O [cytoplasm] + Thiamin [periplasm] → H+ [cytoplasm] + ADP [cytoplasm] + Phosphate [cytoplasm] + Thiamin [cytoplasm]
   Genes: G_NYS15174__46__1 [NYS15174.1]

199. D-xylose transport in via proton symport (periplasm) (XYLt2pp)
   H+ [periplasm] + D-Xylose [periplasm] → H+ [cytoplasm] + D-Xylose [cytoplasm]
   Genes: G_NYS12070__46__1 [NYS12070.1]

200. Na+/Proline-L symporter (periplasm) (PROt4pp)
   Sodium [periplasm] + L-Proline [periplasm] → L-Proline [cytoplasm] + Sodium [cytoplasm]
   Genes: G_NYS14195__46__1 [NYS14195.1]

201. 3-hydroxycinnamic acid transport via proton symport, reversible (periplasm) (HCINNMt2rpp)
   H+ [periplasm] + 3-hydroxycinnamic acid [periplasm] ⇌ H+ [cytoplasm] + 3-hydroxycinnamic acid [cytoplasm]
   Genes: G_NYS16368__46__1 [NYS16368.1]

202. 3-(3-hydroxyphenyl)propionate transport via proton symport, reversible (periplasm) (HPPPNt2rpp)
   H+ [periplasm] + 3-(3-hydroxy-phenyl)propionate [periplasm] ⇌ H+ [cytoplasm] + 3-(3-hydroxy-phenyl)propionate [cytoplasm]
   Genes: G_NYS16368__46__1 [NYS16368.1]

203. Cyanate transport via proton symport (periplasm) (CYNTt2pp)
   H+ [periplasm] + Cyanate [periplasm] → H+ [cytoplasm] + Cyanate [cytoplasm]
   Genes: G_NYS14577__46__1 [NYS14577.1]

204. Autoinducer-2 ABC transporter (AI2abcpp)
   (2R,4S)-2-methyl-2,3,3,4-tetrahydroxytetrahydrofuran [periplasm] + ATP [cytoplasm] + H2O [cytoplasm] → H+ [cytoplasm] + (2R,4S)-2-methyl-2,3,3,4-tetrahydroxytetrahydrofuran [cytoplasm] + ADP [cytoplasm] + Phosphate [cytoplasm]
   Genes: G_NYS16721__46__1 [NYS16721.1]

205. D-glucose transport via ABC system (periplasm) (GLCabcpp), EC 3.6.3.17
   ATP [cytoplasm] + H2O [cytoplasm] + D-Glucose [periplasm] → H+ [cytoplasm] + ADP [cytoplasm] + Phosphate [cytoplasm] + D-Glucose [cytoplasm]
   Genes: G_NYS16721__46__1 [NYS16721.1] and G_NYS16722__46__1 [NYS16722.1]

206. Arsenite efflux via ATP hydrolysis (periplasm) (ASO3t8pp), EC 3.6.3.16
   Arsenite [cytoplasm] + ATP [cytoplasm] + H2O [cytoplasm] → H+ [cytoplasm] + ADP [cytoplasm] + Phosphate [cytoplasm] + Arsenite [periplasm]
   Genes: G_NYS16803__46__1 [NYS16803.1]

207. D-galactose transport via ABC system (periplasm) (GALabcpp), EC 3.6.3.17
   D-Galactose [periplasm] + ATP [cytoplasm] + H2O [cytoplasm] → H+ [cytoplasm] + ADP [cytoplasm] + Phosphate [cytoplasm] + D-Galactose [cytoplasm]
   Genes: G_NYS16722__46__1 [NYS16722.1] and G_NYS16721__46__1 [NYS16721.1]

208. D-ribose transport via ABC system (periplasm) (RIBabcpp), EC 3.6.3.17
   ATP [cytoplasm] + D-Ribose [periplasm] + H2O [cytoplasm] → H+ [cytoplasm] + D-Ribose [cytoplasm] + ADP [cytoplasm] + Phosphate [cytoplasm]
   Genes: G_NYS16722__46__1 [NYS16722.1] and G_NYS16721__46__1 [NYS16721.1]

209. D-allose transport via ABC system (periplasm) (ALLabcpp)
   D-Allose [periplasm] + ATP [cytoplasm] + H2O [cytoplasm] → H+ [cytoplasm] + D-Allose [cytoplasm] + ADP [cytoplasm] + Phosphate [cytoplasm]
   Genes: G_NYS16721__46__1 [NYS16721.1]

210. D-xylose transport via ABC system (periplasm) (XYLabcpp)
   ATP [cytoplasm] + D-Xylose [periplasm] + H2O [cytoplasm] → H+ [cytoplasm] + ADP [cytoplasm] + Phosphate [cytoplasm] + D-Xylose [cytoplasm]
   Genes: G_NYS16720__46__1 [NYS16720.1] and G_NYS16721__46__1 [NYS16721.1] and G_NYS16722__46__1 [NYS16722.1]

211. L-xylulose transport in via proton symport (periplasm) (XYLUt2pp)
   H+ [periplasm] + L-Xylulose [periplasm] → H+ [cytoplasm] + L-Xylulose [cytoplasm]
   Genes: G_NYS14790__46__1 [NYS14790.1] and G_NYS16136__46__1 [NYS16136.1] and G_NYS16137__46__1 [NYS16137.1]

212. Cellobiose transport via PEPPyr PTS (CELBpts)
   Phosphoenolpyruvate [cytoplasm] + Cellobiose [extracellular] → 6-Phospho-beta-D-glucosyl-(1,4)-D-glucose [cytoplasm] + Pyruvate [cytoplasm]
   Genes: G_NYS16112__46__1 [NYS16112.1] and G_NYS14571__46__1 [NYS14571.1]

213. Chitobiose transport via PEP:Pyr PTS (periplasm) (CHTBSptspp)
   N,N'-diacetylchitobiose [periplasm] + Phosphoenolpyruvate [cytoplasm] → Diacetylchitobiose-6-phosphate [cytoplasm] + Pyruvate [cytoplasm]
   Genes: G_NYS16112__46__1 [NYS16112.1] and G_NYS14571__46__1 [NYS14571.1]

214. Allantoin transport in via proton symport (periplasm) (ALLTNt2rpp)
   H+ [periplasm] + Allantoin [periplasm] ⇌ H+ [cytoplasm] + Allantoin [cytoplasm]
   Genes: G_NYS11923__46__1 [NYS11923.1]

215. Protoheme transport via ABC system (periplasm) (PHEMEabcpp), EC 3.6.3.41
   ATP [cytoplasm] + H2O [cytoplasm] + Protoheme [cytoplasm] → H+ [cytoplasm] + Protoheme [periplasm] + ADP [cytoplasm] + Phosphate [cytoplasm]
   Genes: (G_NYS15225__46__1 [NYS15225.1] or G_NYS15227__46__1 [NYS15227.1]) and G_NYS15229__46__1 [NYS15229.1] and G_NYS15228__46__1 [NYS15228.1] and G_NYS15227__46__1 [NYS15227.1]

216. Maltose transport via ABC system (periplasm) (MALTabcpp), EC 3.6.3.19
   Maltose [periplasm] + ATP [cytoplasm] + H2O [cytoplasm] → H+ [cytoplasm] + Maltose [cytoplasm] + ADP [cytoplasm] + Phosphate [cytoplasm]
   Genes: G_NYS13980__46__1 [NYS13980.1] and G_NYS14487__46__1 [NYS14487.1] and G_NYS14488__46__1 [NYS14488.1] and G_NYS15623__46__1 [NYS15623.1] and G_NYS15625__46__1 [NYS15625.1] and G_NYS13398__46__1 [NYS13398.1] and G_NYS16503__46__1 [NYS16503.1] and G_NYS16073__46__1 [NYS16073.1] and G_NYS12394__46__1 [NYS12394.1] and G_NYS12493__46__1 [NYS12493.1] and G_NYS12835__46__1 [NYS12835.1] and G_NYS12058__46__1 [NYS12058.1] and G_NYS16387__46__1 [NYS16387.1] and G_NYS16401__46__1 [NYS16401.1] and G_NYS15987__46__1 [NYS15987.1] and G_NYS15988__46__1 [NYS15988.1]

217. Maltohexaose transport via ABC system (periplasm) (MALTHXabcpp)
   ATP [cytoplasm] + H2O [cytoplasm] + Maltohexaose [periplasm] → H+ [cytoplasm] + ADP [cytoplasm] + Phosphate [cytoplasm] + Maltohexaose [cytoplasm]
   Genes: G_NYS13980__46__1 [NYS13980.1] and G_NYS14487__46__1 [NYS14487.1] and G_NYS14488__46__1 [NYS14488.1] and G_NYS15623__46__1 [NYS15623.1] and G_NYS15625__46__1 [NYS15625.1] and G_NYS13398__46__1 [NYS13398.1] and G_NYS16503__46__1 [NYS16503.1] and G_NYS16073__46__1 [NYS16073.1] and G_NYS12394__46__1 [NYS12394.1] and G_NYS12493__46__1 [NYS12493.1] and G_NYS12835__46__1 [NYS12835.1] and G_NYS12058__46__1 [NYS12058.1] and G_NYS16387__46__1 [NYS16387.1] and G_NYS16401__46__1 [NYS16401.1] and G_NYS15987__46__1 [NYS15987.1] and G_NYS15988__46__1 [NYS15988.1]

218. Maltotriose transport via ABC system (periplasm) (MALTTRabcpp), EC 3.6.3
   ATP [cytoplasm] + Maltotriose [periplasm] + H2O [cytoplasm] → H+ [cytoplasm] + ADP [cytoplasm] + Phosphate [cytoplasm] + Maltotriose [cytoplasm]
   Genes: G_NYS13980__46__1 [NYS13980.1] and G_NYS14487__46__1 [NYS14487.1] and G_NYS14488__46__1 [NYS14488.1] and G_NYS15623__46__1 [NYS15623.1] and G_NYS15625__46__1 [NYS15625.1] and G_NYS13398__46__1 [NYS13398.1] and G_NYS16503__46__1 [NYS16503.1] and G_NYS16073__46__1 [NYS16073.1] and G_NYS12394__46__1 [NYS12394.1] and G_NYS12493__46__1 [NYS12493.1] and G_NYS12835__46__1 [NYS12835.1] and G_NYS12058__46__1 [NYS12058.1] and G_NYS16387__46__1 [NYS16387.1] and G_NYS16401__46__1 [NYS16401.1] and G_NYS15987__46__1 [NYS15987.1] and G_NYS15988__46__1 [NYS15988.1]

219. Maltotetraose transport via ABC system (periplasm) (MALTTTRabcpp), EC 3.6.3
   Maltotetraose [periplasm] + ATP [cytoplasm] + H2O [cytoplasm] → H+ [cytoplasm] + ADP [cytoplasm] + Phosphate [cytoplasm] + Maltotetraose [cytoplasm]
   Genes: G_NYS13980__46__1 [NYS13980.1] and G_NYS14487__46__1 [NYS14487.1] and G_NYS14488__46__1 [NYS14488.1] and G_NYS15623__46__1 [NYS15623.1] and G_NYS15625__46__1 [NYS15625.1] and G_NYS13398__46__1 [NYS13398.1] and G_NYS16503__46__1 [NYS16503.1] and G_NYS16073__46__1 [NYS16073.1] and G_NYS12394__46__1 [NYS12394.1] and G_NYS12493__46__1 [NYS12493.1] and G_NYS12835__46__1 [NYS12835.1] and G_NYS12058__46__1 [NYS12058.1] and G_NYS16387__46__1 [NYS16387.1] and G_NYS16401__46__1 [NYS16401.1] and G_NYS15987__46__1 [NYS15987.1] and G_NYS15988__46__1 [NYS15988.1]

220. D-alanyl-D-alanine (DalaDala) transport via ABC system (periplasm) (ALAALAabcpp)
   D-Alanyl-D-alanine [periplasm] + ATP [cytoplasm] + H2O [cytoplasm] → H+ [cytoplasm] + ADP [cytoplasm] + Phosphate [cytoplasm] + D-Alanyl-D-alanine [cytoplasm]

221. D-alanine transport in via proton symport (periplasm) (DALAt2pp)
   H+ [periplasm] + D-Alanine [periplasm] → H+ [cytoplasm] + D-Alanine [cytoplasm]

222. L-threonine transport via ABC system (periplasm) (THRabcpp)
   ATP [cytoplasm] + L-Threonine [periplasm] + H2O [cytoplasm] → L-Threonine [cytoplasm] + H+ [cytoplasm] + ADP [cytoplasm] + Phosphate [cytoplasm]
   Genes: (G_NYS13834__46__1 [NYS13834.1] or G_NYS12700__46__1 [NYS12700.1] or G_NYS12700__46__1 [NYS12700.1] or G_NYS12785__46__1 [NYS12785.1] or G_NYS11683__46__1 [NYS11683.1] or G_NYS15418__46__1 [NYS15418.1] or G_NYS15453__46__1 [NYS15453.1]) and (G_NYS12701__46__1 [NYS12701.1] or G_NYS12786__46__1 [NYS12786.1] or G_NYS11682__46__1 [NYS11682.1] or G_NYS16736__46__1 [NYS16736.1] or G_NYS15417__46__1 [NYS15417.1] or G_NYS15452__46__1 [NYS15452.1]) and (G_NYS12702__46__1 [NYS12702.1] or G_NYS11681__46__1 [NYS11681.1] or G_NYS15416__46__1 [NYS15416.1]) and (G_NYS12703__46__1 [NYS12703.1] or G_NYS11680__46__1 [NYS11680.1] or G_NYS15415__46__1 [NYS15415.1]) and (G_NYS12704__46__1 [NYS12704.1] or G_NYS12716__46__1 [NYS12716.1])

223. L-threonine efflux transport via proton antiport (periplasm) (THRt2pp)
   L-Threonine [cytoplasm] + H+ [periplasm] → H+ [cytoplasm] + L-Threonine [periplasm]
   Genes: G_NYS15483__46__1 [NYS15483.1]

224. L-threonine reversible transport via proton symport (periplasm) (THRt2rpp)
   H+ [periplasm] + L-Threonine [periplasm] → L-Threonine [cytoplasm] + H+ [cytoplasm]
   Genes: G_NYS15318__46__1 [NYS15318.1] or G_NYS12969__46__1 [NYS12969.1]

225. L-threonine  via sodium symport (periplasm) (THRt4pp)
   Sodium [periplasm] + L-Threonine [periplasm] → L-Threonine [cytoplasm] + Sodium [cytoplasm]
   Genes: G_NYS12572__46__1 [NYS12572.1]

226. Choline transport via ABC system (periplasm) (CHLabcpp)
   ATP [cytoplasm] + Choline [periplasm] + H2O [cytoplasm] → H+ [cytoplasm] + Choline [cytoplasm] + ADP [cytoplasm] + Phosphate [cytoplasm]
   Genes: G_NYS16729__46__1 [NYS16729.1] and G_NYS16728__46__1 [NYS16728.1] and G_NYS16727__46__1 [NYS16727.1]

227. Choline transport via proton antiport (periplasm) (CHLt3pp)
   H+ [periplasm] + Choline [cytoplasm] → H+ [cytoplasm] + Choline [periplasm]
   Genes: G_NYS13314__46__1 [NYS13314.1]

228. Choline transport via proton symport (periplasm) (CHLt2pp)
   H+ [periplasm] + Choline [periplasm] → H+ [cytoplasm] + Choline [cytoplasm]
   Genes: G_NYS13428__46__1 [NYS13428.1]

229. Formate transport via diffusion (cytoplasm to periplasm) (FORtppi)
   Formate [cytoplasm] → Formate [periplasm]

230. Formate transport via proton symport (uptake only, periplasm) (FORt2pp)
   H+ [periplasm] + Formate [periplasm] → H+ [cytoplasm] + Formate [cytoplasm]
   Genes: G_NYS16246__46__1 [NYS16246.1]

231. L-leucine transport via ABC system (periplasm) (LEUabcpp)
   ATP [cytoplasm] + H2O [cytoplasm] + L-Leucine [periplasm] → H+ [cytoplasm] + ADP [cytoplasm] + Phosphate [cytoplasm] + L-Leucine [cytoplasm]
   Genes: (G_NYS13834__46__1 [NYS13834.1] or G_NYS12700__46__1 [NYS12700.1] or G_NYS12700__46__1 [NYS12700.1] or G_NYS12785__46__1 [NYS12785.1] or G_NYS11683__46__1 [NYS11683.1] or G_NYS15418__46__1 [NYS15418.1] or G_NYS15453__46__1 [NYS15453.1]) and (G_NYS12701__46__1 [NYS12701.1] or G_NYS12786__46__1 [NYS12786.1] or G_NYS11682__46__1 [NYS11682.1] or G_NYS16736__46__1 [NYS16736.1] or G_NYS15417__46__1 [NYS15417.1] or G_NYS15452__46__1 [NYS15452.1]) and (G_NYS12702__46__1 [NYS12702.1] or G_NYS11681__46__1 [NYS11681.1] or G_NYS15416__46__1 [NYS15416.1]) and (G_NYS12703__46__1 [NYS12703.1] or G_NYS11680__46__1 [NYS11680.1] or G_NYS15415__46__1 [NYS15415.1]) and (G_NYS12704__46__1 [NYS12704.1] or G_NYS12716__46__1 [NYS12716.1])

232. L-leucine transport out via proton antiport (periplasm) (LEUt3pp)
   H+ [periplasm] + L-Leucine [cytoplasm] → H+ [cytoplasm] + L-Leucine [periplasm]
   Genes: G_NYS16821__46__1 [NYS16821.1]

233. L-methionine transport via ABC system (periplasm) (METabcpp)
   ATP [cytoplasm] + L-Methionine [periplasm] + H2O [cytoplasm] → H+ [cytoplasm] + ADP [cytoplasm] + L-Methionine [cytoplasm] + Phosphate [cytoplasm]
   Genes: ((G_NYS14248__46__1 [NYS14248.1] or G_NYS14256__46__1 [NYS14256.1] or G_NYS13049__46__1 [NYS13049.1] or G_NYS12684__46__1 [NYS12684.1] or G_NYS11528__46__1 [NYS11528.1] or G_NYS15472__46__1 [NYS15472.1] or G_NYS15591__46__1 [NYS15591.1]) and (G_NYS14254__46__1 [NYS14254.1] or G_NYS13047__46__1 [NYS13047.1] or G_NYS13047__46__1 [NYS13047.1])) or G_NYS14255__46__1 [NYS14255.1] or G_NYS13048__46__1 [NYS13048.1] or G_NYS11530__46__1 [NYS11530.1]

234. L-methionine tranport out via proton antiport (periplasm) (METt3pp)
   H+ [periplasm] + L-Methionine [cytoplasm] → H+ [cytoplasm] + L-Methionine [periplasm]
   Genes: G_NYS16821__46__1 [NYS16821.1]

235. L-serine via sodium symport (periplasm) (SERt4pp)
   Sodium [periplasm] + L-Serine [periplasm] → L-Serine [cytoplasm] + Sodium [cytoplasm]

236. L-serine export via facilitated transport (SERtpp)
   L-Serine [cytoplasm] → L-Serine [periplasm]
   Genes: G_NYS15154__46__1 [NYS15154.1]

237. L-serine reversible transport via proton symport (periplasm) (SERt2rpp)
   H+ [periplasm] + L-Serine [periplasm] → H+ [cytoplasm] + L-Serine [cytoplasm]

238. Glycine betaine transport via ABC system (periplasm) (GLYBabcpp)
   ATP [cytoplasm] + H2O [cytoplasm] + Glycine betaine [periplasm] → H+ [cytoplasm] + Glycine betaine [cytoplasm] + ADP [cytoplasm] + Phosphate [cytoplasm]
   Genes: G_NYS16728__46__1 [NYS16728.1]

239. Glycine betaine transport via proton antiport (periplasm) (GLYBt3pp)
   Glycine betaine [cytoplasm] + H+ [periplasm] → H+ [cytoplasm] + Glycine betaine [periplasm]
   Genes: G_NYS16728__46__1 [NYS16728.1]

240. Glycine betaine transport via proton symport (periplasm) (GLYBt2pp)
   H+ [periplasm] + Glycine betaine [periplasm] → H+ [cytoplasm] + Glycine betaine [cytoplasm]
   Genes: G_NYS13428__46__1 [NYS13428.1]

241. L-cysteine export via facilitated transport (CYStpp)
   L-Cysteine [cytoplasm] → L-Cysteine [periplasm]
   Genes: G_NYS15154__46__1 [NYS15154.1] or G_NYS15612__46__1 [NYS15612.1] or G_NYS14009__46__1 [NYS14009.1] or G_NYS14040__46__1 [NYS14040.1] or G_NYS14069__46__1 [NYS14069.1] or G_NYS15791__46__1 [NYS15791.1] or G_NYS16004__46__1 [NYS16004.1] or G_NYS11495__46__1 [NYS11495.1] or G_NYS16821__46__1 [NYS16821.1] or G_NYS15480__46__1 [NYS15480.1] or G_NYS15539__46__1 [NYS15539.1] or G_NYS15539__46__1 [NYS15539.1]

242. L-cysteine uptake via ABC system (periplasm) (CYSabcpp), EC 3.6.3.21
   ATP [cytoplasm] + L-Cysteine [periplasm] + H2O [cytoplasm] → H+ [cytoplasm] + ADP [cytoplasm] + Phosphate [cytoplasm] + L-Cysteine [cytoplasm]
   Genes: G_NYS16492__46__1 [NYS16492.1] and G_NYS16182__46__1 [NYS16182.1] and G_NYS16181__46__1 [NYS16181.1]

243. L-cysteine export via ABC system (cytoplasm to periplasm) (CYSabc2pp), EC 3.6.3.21
   L-Cysteine [cytoplasm] + ATP [cytoplasm] + H2O [cytoplasm] → H+ [cytoplasm] + ADP [cytoplasm] + Phosphate [cytoplasm] + L-Cysteine [periplasm]
   Genes: G_NYS15303__46__1 [NYS15303.1] and G_NYS15566__46__1 [NYS15566.1]

244. Uracil transport in via proton symport (periplasm) (URAt2pp)
   H+ [periplasm] + Uracil [periplasm] → H+ [cytoplasm] + Uracil [cytoplasm]
   Genes: G_NYS16383__46__1 [NYS16383.1] or G_NYS16383__46__1 [NYS16383.1]

245. Uracil export via facillitated diffusion (periplasm) (URAtpp)
   Uracil [cytoplasm] → Uracil [periplasm]

246. Glutathione export via ABC system (cytoplasm to periplasm) (GTHRDabc2pp)
   Reduced glutathione [cytoplasm] + ATP [cytoplasm] + H2O [cytoplasm] → H+ [cytoplasm] + ADP [cytoplasm] + Phosphate [cytoplasm] + Reduced glutathione [periplasm]
   Genes: G_NYS15565__46__1 [NYS15565.1] and (G_NYS15566__46__1 [NYS15566.1] or G_NYS15566__46__1 [NYS15566.1])

247. Reduced glutathione via ABC system (periplasm) (GTHRDabcpp)
   ATP [cytoplasm] + H2O [cytoplasm] + Reduced glutathione [periplasm] → H+ [cytoplasm] + Reduced glutathione [cytoplasm] + ADP [cytoplasm] + Phosphate [cytoplasm]
   Genes: G_NYS13578__46__1 [NYS13578.1] and G_NYS13577__46__1 [NYS13577.1] and (G_NYS13575__46__1 [NYS13575.1] or G_NYS13575__46__1 [NYS13575.1] or G_NYS13575__46__1 [NYS13575.1] or G_NYS15372__46__1 [NYS15372.1]) and G_NYS13576__46__1 [NYS13576.1]

248. L-lysine transport out via proton antiport (cytoplasm to periplasm) (LYSt3pp)
   H+ [periplasm] + L-Lysine [cytoplasm] → H+ [cytoplasm] + L-Lysine [periplasm]
   Genes: G_NYS16348__46__1 [NYS16348.1] or G_NYS15612__46__1 [NYS15612.1] or G_NYS14009__46__1 [NYS14009.1] or G_NYS14040__46__1 [NYS14040.1] or G_NYS14069__46__1 [NYS14069.1] or G_NYS15791__46__1 [NYS15791.1] or G_NYS16004__46__1 [NYS16004.1] or G_NYS11495__46__1 [NYS11495.1] or G_NYS16821__46__1 [NYS16821.1] or G_NYS15480__46__1 [NYS15480.1] or G_NYS15539__46__1 [NYS15539.1] or G_NYS15539__46__1 [NYS15539.1]

249. L-lysine transport in via proton symport (periplasm) (LYSt2pp)
   H+ [periplasm] + L-Lysine [periplasm] → H+ [cytoplasm] + L-Lysine [cytoplasm]
   Genes: G_NYS12755__46__1 [NYS12755.1] or G_NYS12288__46__1 [NYS12288.1]

250. L-lysine transport via ABC system (periplasm) (LYSabcpp), EC 3.6.3.21
   ATP [cytoplasm] + H2O [cytoplasm] + L-Lysine [periplasm] → H+ [cytoplasm] + ADP [cytoplasm] + Phosphate [cytoplasm] + L-Lysine [cytoplasm]
   Genes: G_NYS11697__46__1 [NYS11697.1] and G_NYS16181__46__1 [NYS16181.1] and G_NYS16182__46__1 [NYS16182.1]

251. L-arginine transport out via proton antiport (cytoplasm to periplasm) (ARGt3pp)
   L-Arginine [cytoplasm] + H+ [periplasm] → H+ [cytoplasm] + L-Arginine [periplasm]
   Genes: G_NYS16348__46__1 [NYS16348.1] or G_NYS15612__46__1 [NYS15612.1]

252. L-arginine transport via ABC system (periplasm) (ARGabcpp), EC 3.6.3.21
   ATP [cytoplasm] + H2O [cytoplasm] + L-Arginine [periplasm] → H+ [cytoplasm] + L-Arginine [cytoplasm] + ADP [cytoplasm] + Phosphate [cytoplasm]
   Genes: (G_NYS12927__46__1 [NYS12927.1] and G_NYS16181__46__1 [NYS16181.1] and G_NYS16182__46__1 [NYS16182.1]) or (G_NYS11697__46__1 [NYS11697.1] and G_NYS16181__46__1 [NYS16181.1] and G_NYS12455__46__1 [NYS12455.1] and G_NYS12927__46__1 [NYS12927.1] and G_NYS12456__46__1 [NYS12456.1])

253. Arginine/agmatine antiport (periplasm) (ARGAGMt7pp)
   Agmatine [cytoplasm] + L-Arginine [periplasm] ⇌ L-Arginine [cytoplasm] + Agmatine [periplasm]
   Genes: G_NYS13141__46__1 [NYS13141.1]

254. Glycine transport in via proton symport (periplasm) (GLYt2pp)
   H+ [periplasm] + Glycine [periplasm] → H+ [cytoplasm] + Glycine [cytoplasm]
   Genes: G_NYS13428__46__1 [NYS13428.1]

255. Glycine transport via facillitated diffusion (GLYtpp)
   Glycine [cytoplasm] ⇌ Glycine [periplasm]
   Genes: G_NYS11738__46__1 [NYS11738.1]

256. Spermidine transport out via proton antiport (periplasm) (SPMDt3pp)
   H+ [periplasm] + Spermidine [cytoplasm] → H+ [cytoplasm] + Spermidine [periplasm]
   Genes: G_NYS13314__46__1 [NYS13314.1]

257. Spermidine transport via ABC system (periplasm) (SPMDabcpp), EC 3.6.3.31
   ATP [cytoplasm] + Spermidine [periplasm] + H2O [cytoplasm] → H+ [cytoplasm] + ADP [cytoplasm] + Phosphate [cytoplasm] + Spermidine [cytoplasm]
   Genes: (G_NYS13939__46__1 [NYS13939.1] and G_NYS13942__46__1 [NYS13942.1] and G_NYS16323__46__1 [NYS16323.1] and G_NYS13941__46__1 [NYS13941.1]) or G_NYS16324__46__1 [NYS16324.1]

258. Inosine transport in via proton symport (periplasm) (INSt2pp)
   H+ [periplasm] + Inosine [periplasm] → H+ [cytoplasm] + Inosine [cytoplasm]
   Genes: G_NYS17132__46__1 [NYS17132.1] and G_NYS17135__46__1 [NYS17135.1]

259. Inosine transport out via proton antiport (perisplasm) (INSt3pp)
   H+ [periplasm] + Inosine [cytoplasm] → H+ [cytoplasm] + Inosine [periplasm]
   Genes: G_NYS15309__46__1 [NYS15309.1]